tarmodooiiiuuu (hongzhonglu/AlphaGEM): Starch and sucrose metabolism
Organism: Saccharomyces cerevisiae S288C
17 reactions and 13 genes.

- UDP-D-glucose [cytosol] => (1->3)-beta-D-glucan [ce] + H+ [cytosol] + UDP [cytosol]. 1,3-beta-glucan synthase (EC 2.4.1.34), encoded by (Q09914 and O13967) or (Q09914 and O74475). PMID 7649185. MetaNetX ID curated (PR #220)
- UDP-D-glucose [cytosol] => (1->6)-beta-D-glucan [ce] + H+ [cytosol] + UDP [cytosol]. 1,6-beta-glucan synthase, encoded by O13789. PMID 8321211.
- H2O + trehalose => 2 D-glucose in the vacuole. alpha,alpha-trehalase (EC 3.2.1.28), encoded by O42893.
- D-glucose 6-phosphate + UDP-D-glucose => alpha,alpha-trehalose 6-phosphate + H+ + UDP in the cytosol. alpha,alpha-trehalose-phosphate synthase (UDP-forming) (EC 2.4.1.15, 3.1.3.12), encoded by P40387 and O14145 and Q9UUI7. PMID 21623372. MetaNetX ID curated (PR #220)
- alpha,alpha-trehalose 6-phosphate + H2O => phosphate + trehalose in the cytosol. trehalose-phosphatase (EC 2.4.1.15, 3.1.3.12), encoded by P40387 and O14145 and Q9UUI7. PMID 21623372.
- H2O + trehalose => 2 D-glucose in the cytosol. alpha,alpha-trehalase (EC 3.2.1.28), encoded by O42893. PMID 8764988.
- H2O + sucrose <=> D-fructose + D-glucose in the cytosol. sucrose glucohydrolase (EC 3.2.1.10), encoded by Q9P6J3. added after new annotation (PR #142)
- H2O + Isomaltose <=> D-glucose + alpha-D-Glucose in the cytosol. Isomaltose 6-alpha-D-glucanohydrolase (EC 3.2.1.10), encoded by Q9P6J3. added after new annotation (PR #142)
- 2 H2O + Dextrin <=> 2 D-glucose in the cytosol. Dextrin 6-alpha-D-glucanohydrolase (EC 3.2.1.10), encoded by Q9P6J3. added after new annotation (PR #142)
- H2O + Starch <=> 2 alpha-D-Glucose in the cytosol. Oligo-1,6-glucosidase IMA2 (EC 3.2.1.10) (Alpha-glucosidase) (Isomaltase 2), encoded by Q9P6J3. added after new annotation (PR #142)
- H2O + maltose => 2 D-glucose in the cytosol. alpha-glucosidase (EC 3.2.1.10, 3.2.1.20), encoded by Q9P6J3. MetaNetX ID curated (PR #220) | KEGG ID curated (PR #220) | alternative KEGG ID R06084 (PR #220)
- (1->3)-beta-D-glucan + H2O => D-glucose in the extracellular space. exo-1,3-beta-glucan glucohydrase (EC 3.2.1.58, 3.2.1.6), encoded by O13990 or Q9URU6. PMID 8458852.
- H2O + turanose <=> D-fructose + D-glucose in the extracellular space. alpha-glucosidase (EC 3.2.1.20), encoded by Q9P6J3. added after the Biolog update (PR #149); sabiork:11699;turanose_C Source
- glycogen + H2O => D-glucose in the vacuole. glucan 1,4-alpha-glucosidase, vacuole (EC 3.2.1.3), encoded by O60087. PMID 11486014.
- H2O + sucrose => D-fructose + D-glucose in the extracellular space. sucrose hydrolyzing enxyme (EC 3.2.1.26), encoded by O59852.
- H2O + 6-O-alpha-D-glucopyranosyl-D-fructofuranose => D-fructose + D-glucose in the cytosol. alpha-glucosidase (EC 3.2.1.20), no gene assigned. added after the Biolog update (PR #149); sabiork:11700;6-O-alpha-D-glucopyranosyl-D-fructofuranose_C Source
- H2O + alpha-maltotriose => D-glucose + maltose in the extracellular space. Maltodextrin glucosidase (maltotriose) (EC 3.2.1.20), encoded by Q9P6J3. added after the Biolog update (PR #149); seed:rxn05746;alpha-maltotriose_C Source